One subsystem of Gluconobacter_oxydans_621H_SEED_model (yw595/SEED), a genome-scale metabolic model of Gluconobacter oxydans 621H: 8 reactions and 6 genes.

- ATP + beta-Alanine + Pantoate => PPi + AMP + PAN in the cytosol. (R)-Pantoate:beta-alanine ligase (AMP-forming) (EC 6.3.2.1), encoded by peg.1659.
- ATP + PAN <=> ADP + 4-phosphopantothenate in the cytosol. ATP:pantothenate 4'-phosphotransferase (EC 2.7.1.33), encoded by peg.79.
- ATP + L-Cysteine + 4-phosphopantothenate => PPi + AMP + (R)-4'-Phosphopantothenoyl-L-cysteine in the cytosol. (R)-4'-Phosphopantothenate:L-cysteine ligase (EC 6.3.2.5), encoded by peg.2429.
- H+ + (R)-4'-Phosphopantothenoyl-L-cysteine => CO2 + Phosphopantetheine in the cytosol. N-[(R)-4'-Phosphopantothenoyl]-L-cysteine carboxy-lyase (EC 4.1.1.36), encoded by peg.2429.
- ATP + Phosphopantetheine <=> PPi + Dephospho-CoA in the cytosol. ATP:pantetheine-4'-phosphate adenylyltransferase (EC 2.7.7.3), encoded by peg.861.
- ATP + Dephospho-CoA => ADP + CoA in the cytosol. ATP:dephospho-CoA 3'-phosphotransferase (EC 2.7.1.24), encoded by peg.1897.
- CTP + L-Cysteine + 4-phosphopantothenate => PPi + CMP + (R)-4'-Phosphopantothenoyl-L-cysteine in the cytosol. phosphopantothenate-cysteine ligase (EC 6.3.2.5), encoded by peg.2429.
- NADP + Pantoate <=> NADPH + H+ + 2-Dehydropantoate in the cytosol. (R)-Pantoate:NADP+ 2-oxidoreductase (EC 1.1.1.169), encoded by peg.1059.

Genes: peg.1659, peg.79, peg.1897, peg.2429, peg.861, peg.1059

Subsystem: Coenzyme A Biosynthesis